Alternate Carbon Metabolism in Paenibacillus tuaregi Marseille P2472
Subsystem of EMBL GEMs Paenibacillus tuaregi Marseille P2472, a genome-scale metabolic model of Paenibacillus tuaregi Marseille P2472. It holds 80 reactions and 87 genes.
The model file names no subsystems; reactions are grouped by the subsystem or pathway that their identifiers have in BiGG, VMH, KEGG or MetaCyc, so a group may be only a fragment of its pathway.

- (S)-Propane-1,2-diol [extracellular space] <=> (S)-Propane-1,2-diol [cytosol]. S-Propane-1,2-diol facilitated transport, no gene assigned.
- H+ + L-Lactaldehyde + Nicotinamide adenine dinucleotide - reduced <=> (S)-Propane-1,2-diol + Nicotinamide adenine dinucleotide in the cytosol. Lacaldehyde reductase (S-propane-1,2-diol forming) (EC 1.1.1.77), encoded by WP_068615934.1.
- H+ + Nicotinamide adenine dinucleotide - reduced + 2-Dehydro-D-gluconate => D-Gluconate + Nicotinamide adenine dinucleotide in the cytosol. 2-dehydro-D-gluconate reductase (NADH), encoded by WP_068615516.1.
- 5-Dehydro-D-gluconate + H+ + Nicotinamide adenine dinucleotide phosphate - reduced <=> D-Gluconate + Nicotinamide adenine dinucleotide phosphate in the cytosol. 5-dehydro-D-gluconate reductase (EC 1.1.1.69), encoded by WP_068621341.1.
- ATP + D-Gluconate => 6-Phospho-D-gluconate + ADP + H+ in the cytosol. Gluconokinase (EC 2.7.1.12), encoded by WP_068622386.1.
- H+ + Nicotinamide adenine dinucleotide phosphate - reduced + 2-Dehydro-D-gluconate => D-Gluconate + Nicotinamide adenine dinucleotide phosphate in the cytosol. 2-dehydro-D-gluconate reductase (NADPH) (EC 1.1.1.215), encoded by WP_068615516.1.
- H2O + 2-Hydroxyhepta-2-4-dienedioate => 2,4-Dihydroxyhept-2-enedioate in the cytosol. 2hh24dd hydratase, encoded by WP_068614686.1.
- 2,4-Dihydroxyhept-2-enedioate => Pyruvate + Succinic semialdehyde in the cytosol. 2,4-dihydroxyhept-2-ene-1,7-dioic acid aldolase (EC 4.1.2.52), no gene assigned.
- Methylisocitrate <=> Pyruvate + Succinate in the cytosol. Methylisocitrate lyase (EC 4.1.3.30), encoded by WP_068619891.1.
- Arbutin 6-phosphate + H2O => D-Glucose 6-phosphate + Hydroquinone in the cytosol. Arbutin 6-phosphate glucohydrolase (EC 3.2.1.86), encoded by WP_068618293.1 or WP_068619738.1.
- Fructoselysine Phosphate + H2O <=> D-Glucose 6-phosphate + L-Lysine in the cytosol. Fructoselysine phosphate deglycase, encoded by WP_068617837.1.
- D-Glucose 1-phosphate <=> D-Glucose 6-phosphate in the cytosol. Phosphoglucomutase (EC 5.4.2.5), encoded by WP_068620326.1 or WP_068620877.1 or WP_089153539.1.
- N-acetylmuramate 6-phosphate + H2O => N-Acetyl-D-glucosamine 6-phosphate + D-Lactate in the cytosol. N-acetylmuramate 6-phosphate hydrolase (EC 4.2.1.126), encoded by WP_068618452.1.
- N-Acetyl-D-glucosamine 6-phosphate + H2O => Acetate + D-Glucosamine 6-phosphate in the cytosol. N-acetylglucosamine-6-phosphate deacetylase (EC 3.5.1.25), encoded by WP_068620027.1.
- D-Glucosamine 6-phosphate + H2O => D-Fructose 6-phosphate + Ammonium in the cytosol. Glucosamine-6-phosphate deaminase (EC 3.5.99.6), encoded by WP_089153568.1.
- D-Mannitol 1-phosphate + Nicotinamide adenine dinucleotide <=> D-Fructose 6-phosphate + H+ + Nicotinamide adenine dinucleotide - reduced in the cytosol. Mannitol-1-phosphate 5-dehydrogenase (EC 1.1.1.17), encoded by WP_068620935.1.
- D-Mannose 6-phosphate <=> D-Fructose 6-phosphate in the cytosol. Mannose-6-phosphate isomerase (EC 5.3.1.8), encoded by WP_068614088.1 or WP_068616648.1 or WP_068618216.1.
- N-Acetyl-D-mannosamine 6-phosphate <=> N-Acetyl-D-glucosamine 6-phosphate in the cytosol. N-acetylmannosamine 6-phosphate epimerase (EC 5.1.3.9), encoded by WP_068620252.1.
- Allantoate + 2 H+ + 2 H2O => CO2 + 2 Ammonium + (-)-Ureidoglycolate in the cytosol. Allantoate amidohydrolase (EC 3.5.3.9), no gene assigned.
- N-Acetyl-D-mannosamine + ATP => N-Acetyl-D-mannosamine 6-phosphate + ADP + H+ in the cytosol. N-acetyl-D-mannosamine kinase (EC 2.7.1.60), encoded by WP_068612883.1.
- D Arabinose <=> D-Ribulose in the cytosol. L-fucose isomerase (EC 5.3.1.3), encoded by WP_068617379.1.
- L-Arabinose <=> L-Ribulose in the cytosol. L-arabinose isomerase (EC 5.3.1.4), encoded by WP_068619061.1.
- ATP + L-Ribulose => ADP + H+ + L-Ribulose 5-phosphate in the cytosol. L-ribulokinase (L-ribulose) (EC 2.7.1.16), encoded by WP_068619057.1.
- L-Ribulose 5-phosphate <=> D-Xylulose 5-phosphate in the cytosol. L-ribulose-phosphate 4-epimerase (EC 5.1.3.4), encoded by WP_068619058.1.
- L-ascorbate-6-phosphate + H2O => 3-keto-L-gulonate-6-phosphate + H+ in the cytosol. L-ascorbate 6-phosphate lactonase (EC 3.1.1.-), encoded by WP_068618891.1.
- 3-keto-L-gulonate-6-phosphate + H+ => CO2 + L-Xylulose 5-phosphate in the cytosol. 3-keto-L-gulonate 6-phosphate decarboxylase (EC 4.1.1.85), no gene assigned.
- L-Xylulose 5-phosphate => L-Ribulose 5-phosphate in the cytosol. L-xylulose 5-phosphate 3-epimerase (EC 5.1.3.22), encoded by WP_068613577.1 or WP_068619058.1.
- H2O + 6pgg c => D-Glucose 6-phosphate + D-Glucose in the cytosol. 6-phospho-beta-glucosidase, encoded by WP_068618293.1 or WP_068619738.1.
- D-Glucose <=> D-Fructose in the cytosol. Xylose isomerase (EC 5.3.1.5), encoded by WP_068616110.1.
- ATP + D-Fructose => ADP + D-Fructose 6-phosphate + H+ in the cytosol. Hexokinase (D-fructose:ATP) (EC 2.7.1.4), encoded by WP_068613325.1 or WP_068614979.1 or WP_068618019.1.
- H2O + Cyclic diguanosine monophosphate => H+ + 5-Phosphoguanylyl(3->5)guanosine in the cytosol. 3,5-cyclic-nucleotide phosphodiesterase, encoded by WP_068613360.1 or WP_068613562.1 or WP_068613821.1 or WP_068613938.1 or WP_068614814.1 or WP_068615595.1 or WP_068616672.1 or WP_068620058.1 or WP_068621665.1 or WP_082927124.1 or WP_082927134.1.
- Cytidine + H2O => Cytosine + D-Ribose in the cytosol. Cytidine hydrolase (EC 3.2.2.8), encoded by WP_068618403.1.
- ATP + D-Ribose => ADP + H+ + Alpha-D-Ribose 5-phosphate in the cytosol. Ribokinase (EC 2.7.1.15), encoded by WP_068618649.1.
- Alpha-D-Ribose 1-phosphate <=> Alpha-D-Ribose 5-phosphate in the cytosol. Phosphopentomutase (EC 5.4.2, 5.4.2.2, 5.4.2.7), encoded by WP_068615269.1.
- 2-Dehydro-3-deoxy-D-gluconate + ATP => 2-Dehydro-3-deoxy-D-gluconate 6-phosphate + ADP + H+ in the cytosol. 2-dehydro-3-deoxygluconokinase (EC 2.7.1.45), encoded by WP_068618728.1 or WP_068619857.1.
- ATP + Deoxyribose => 2-Deoxy-D-ribose 5-phosphate + ADP + H+ in the cytosol. Deoxyribokinase (EC 2.7.1.15), encoded by WP_068618649.1.
- 2-Deoxy-D-ribose 5-phosphate => Acetaldehyde + Glyceraldehyde 3-phosphate in the cytosol. Deoxyribose-phosphate aldolase (EC 4.1.2.4), encoded by WP_068615261.1.
- D-Tagatose 1,6-biphosphate <=> Dihydroxyacetone phosphate + Glyceraldehyde 3-phosphate in the cytosol. Tagatose-bisphosphate aldolase (EC 4.1.2.40), no gene assigned.
- Dihydroxyacetone phosphate + H2O => Dihydroxyacetone + Phosphate in the cytosol. Alkaline phosphatase (EC 3.1.3.2), encoded by WP_068617360.1 or WP_089153571.1.
- 2-Deoxy-D-ribose 1-phosphate <=> 2-Deoxy-D-ribose 5-phosphate in the cytosol. Phosphopentomutase 2 (deoxyribose) (EC 5.4.2.7), encoded by WP_068615269.1.
- H2O + Sucrose 6-phosphate => D-Fructose + D-Glucose 6-phosphate in the cytosol. Beta-fructofuranosidase (EC 3.2.1.26), encoded by WP_068614976.1 or WP_068615495.1 or WP_068615622.1.
- ATP + D-Fructose 1-phosphate => ADP + D-Fructose 1,6-bisphosphate + H+ in the cytosol. Fructose-1-phosphate kinase (EC 2.7.1.56), encoded by WP_068619532.1.
- Psicoselysine <=> Fructoselysine in the cytosol. Fructoselysine 3-epimerase, encoded by WP_068621382.1.
- ATP + Fructoselysine => ADP + Fructoselysine Phosphate + H+ in the cytosol. Fructoselysine Kinase, encoded by WP_068621230.1.
- H2O + Melibiose => D-Galactose + D-Glucose in the cytosol. A-galactosidase (melibiose) (EC 3.2.1.22), encoded by WP_068613718.1 or WP_068615220.1 or WP_068621951.1.
- ATP + D-Galactose <=> ADP + Alpha-D-Galactose 1-phosphate + H+ in the cytosol. Galactokinase (EC 2.7.1.6), encoded by WP_068615929.1.
- Galactitol 1-phosphate + Nicotinamide adenine dinucleotide <=> H+ + Nicotinamide adenine dinucleotide - reduced + D-Tagatose 6-phosphate in the cytosol. Galactitol-1-phosphate dehydrogenase (EC 1.1.1.251, 1.1.1.), encoded by WP_068617809.1.
- ATP + D-Tagatose 6-phosphate => ADP + H+ + D-Tagatose 1,6-biphosphate in the cytosol. Phosphofructokinase (EC 2.7.1.56), encoded by WP_068619532.1 or WP_068619705.1.
- ATP + Glycerol => ADP + Glycerol 3-phosphate + H+ in the cytosol. Glycerol kinase (EC 2.7.1.30), encoded by WP_068621576.1.
- Hydroxypyruvate <=> 2-Hydroxy-3-oxopropanoate in the cytosol. Hydroxypyruvate isomerase (EC 5.3.1.22), no gene assigned.
- 2-Hydroxy-3-oxopropanoate + H+ + Nicotinamide adenine dinucleotide - reduced <=> (R)-Glycerate + Nicotinamide adenine dinucleotide in the cytosol. Tartronate semialdehyde reductase (EC 1.1.1.60), encoded by WP_068615452.1.
- H+ + Hydroxypyruvate + Nicotinamide adenine dinucleotide - reduced => (R)-Glycerate + Nicotinamide adenine dinucleotide in the cytosol. Hydroxypyruvate reductase (NADH) (EC 1.1.1.81), encoded by WP_068615516.1 or WP_068617046.1.
- H+ + Hydroxypyruvate + Nicotinamide adenine dinucleotide phosphate - reduced => (R)-Glycerate + Nicotinamide adenine dinucleotide phosphate in the cytosol. Hydroxypyruvate reductase (NADPH) (EC 1.1.1.81), encoded by WP_068615516.1.
- Myo-Inositol + Nicotinamide adenine dinucleotide phosphate <=> H+ + Nicotinamide adenine dinucleotide phosphate - reduced + 2-Inosose in the cytosol. Ketoinositol reductase, encoded by WP_068616114.1 or WP_068619494.1.
- H2O + Lactose => D-Galactose + D-Glucose in the cytosol. B-galactosidase (EC 3.2.1.23), encoded by WP_068618294.1 or WP_068620981.1 or WP_089153590.1.
- H2O + Lactose => D-Galactose + D-Glucose in the periplasm. B-galactosidase (EC 3.2.1.23), encoded by WP_068616026.1 or WP_068620981.1.
- H2O + Maltoheptaose => D-Glucose + Maltohexaose in the cytosol. Maltodextrin glucosidase (maltoheptaose) (EC 3.2.1.20), encoded by WP_068613718.1 or WP_068614126.1.
- H2O + Maltohexaose => D-Glucose + Maltopentaose in the cytosol. Maltodextrin glucosidase (maltohexaose) (EC 3.2.1.20), encoded by WP_068613718.1 or WP_068614126.1.
- H2O + Maltopentaose => D-Glucose + Maltotetraose in the cytosol. Maltodextrin glucosidase (maltopentaose) (EC 3.2.1.74), encoded by WP_068613718.1 or WP_068614126.1.
- H2O + Maltotetraose => D-Glucose + Maltotriose in the cytosol. Maltodextrin glucosidase (maltotetraose), encoded by WP_068613718.1 or WP_068614126.1.
- H2O + Maltotriose => D-Glucose + Maltose in the cytosol. Maltodextrin glucosidase (maltotriose) (EC 3.2.1.20), encoded by WP_068613718.1 or WP_068614126.1.
- 2-Oxobutanoate + Coenzyme A => Formate + Propanoyl-CoA in the cytosol. 2-Oxobutanoate formate lyase (EC 2.3.1.54), encoded by WP_068616874.1 and WP_068616875.1.
- H2O + Oxaloacetate + Propanoyl-CoA => 2-Methylcitrate + Coenzyme A + H+ in the cytosol. 2-methylcitrate synthase (EC 2.3.3.5), no gene assigned.
- 2-Methylcitrate => Cis-2-Methylaconitate + H2O in the cytosol. 2-methylcitrate dehydratase (EC 4.2.1.79), no gene assigned.
- Cis-2-Methylaconitate + H2O <=> Methylisocitrate in the cytosol. 2-methylisocitrate dehydratase (EC 4.2.1.99), encoded by WP_068614303.1.
- Phosphate + Propanoyl-CoA => Coenzyme A + Propanoyl phosphate in the cytosol. Phosphate acetyltransferase (EC 2.3.1.8), no gene assigned.
- ADP + Propanoyl phosphate <=> ATP + Propionate (n-C3:0) in the cytosol. Propionate kinase (EC 2.7.2.15), encoded by WP_068617208.1.
- 2-Phosphoglycolate + H2O => Glycolate + Phosphate in the cytosol. Phosphoglycolate phosphatase (EC 3.1.3.18), encoded by WP_068612583.1 or WP_068612889.1 or WP_068620877.1.
- D-Mannose 1-phosphate <=> D-Mannose 6-phosphate in the cytosol. Phosphomannomutase (EC 5.4.2.8), encoded by WP_068620640.1.
- H2O + D-Mannose 6-phosphate => D-Mannose + Phosphate in the cytosol. Mannose 6-phosphate phosphatase, encoded by WP_068617436.1.
- ATP + D-Mannose => ADP + H+ + D-Mannose 6-phosphate in the cytosol. Hexokinase (D-mannose:ATP) (EC 2.7.1.7), no gene assigned.
- H2O + Sucrose => D-Fructose + D-Glucose in the cytosol. Sucrose hydrolyzing enzyme (EC 3.2.1.48), encoded by WP_068614126.1 or WP_068614976.1 or WP_068615495.1 or WP_068615622.1.
- 2-Oxoglutarate + O2 + Taurine => Aminoacetaldehyde + CO2 + H+ + Sulfite + Succinate in the cytosol. Taurine dioxygenase (EC 1.14.11.17), encoded by WP_068619827.1.
- H2O + Alpha,alpha'-Trehalose 6-phosphate => D-Glucose 6-phosphate + D-Glucose in the cytosol. Trehalose-6-phosphate hydrolase (EC 3.2.1.93), encoded by WP_068618664.1.
- UDPglucose <=> UDPgalactose in the cytosol. UDPglucose 4-epimerase (EC 5.1.3.2), encoded by WP_068613949.1 or WP_068615931.1 or WP_068620038.1 or WP_068621019.1.
- H2O + Uridine => D-Ribose + Uracil in the cytosol. Uridine hydrolase (EC 3.2.2.3), encoded by WP_068618403.1.
- 4-Methyl-2-oxopentanoate + Coenzyme A + Ferredoxin (oxidized form 4:2) <=> CO2 + H+ + Isovaleryl-CoA + Ferredoxin (reduced form 4:2) in the cytosol. 4-methyl-2-oxopentaoate dehydrogenase (ferredoxin), no gene assigned.
- 3-Methyl-2-oxobutanoate + Coenzyme A + Ferredoxin (oxidized form 4:2) <=> CO2 + H+ + Isobutyryl-CoA + Ferredoxin (reduced form 4:2) in the cytosol. 3-methyl-2-oxobutanoate dehydrogenase (ferredoxin), no gene assigned.
- D-Xylose <=> D-Xylulose in the cytosol. Xylose isomerase (EC 5.3.1.5), encoded by WP_068616110.1.
- ATP + D-Xylulose => ADP + H+ + D-Xylulose 5-phosphate in the cytosol. Xylulokinase (EC 2.7.1.17), encoded by WP_068616112.1.

Genes: WP_068615516.1, WP_068614686.1, WP_068621341.1, WP_068618293.1, WP_068619738.1, WP_068618452.1, WP_068620027.1, WP_068617360.1, WP_089153571.1, WP_068620252.1, WP_068612883.1, WP_068617379.1, WP_068619061.1, WP_068618891.1, WP_068613360.1, WP_068613562.1, WP_068613821.1, WP_068613938.1, WP_068614814.1, WP_068615595.1, WP_068616672.1, WP_068620058.1, WP_068621665.1, WP_082927124.1, WP_082927134.1, WP_068618403.1, WP_068618728.1, WP_068619857.1, WP_068618649.1, WP_068615261.1, WP_068614976.1, WP_068615495.1, WP_068615622.1, WP_068619532.1, WP_068617837.1, WP_068621382.1, WP_068621230.1, WP_089153568.1, WP_068615929.1, WP_068613718.1, WP_068615220.1, WP_068621951.1, WP_068617809.1, WP_068621576.1, WP_068622386.1, WP_068613325.1, WP_068614979.1, WP_068618019.1, WP_068617046.1, WP_068616114.1, WP_068619494.1, WP_068618294.1, WP_068620981.1, WP_089153590.1, WP_068616026.1, WP_068615934.1, WP_068620935.1, WP_068614088.1, WP_068616648.1, WP_068618216.1, WP_068619891.1, WP_068614303.1, WP_068614126.1, WP_068617436.1, WP_068616874.1, WP_068616875.1, WP_068619705.1, WP_068612583.1, WP_068612889.1, WP_068620877.1, WP_068620326.1, WP_089153539.1, WP_068620640.1, WP_068617208.1, WP_068615269.1, WP_068619057.1, WP_068619058.1, WP_068619827.1, WP_068618664.1, WP_068615452.1, WP_068613949.1, WP_068615931.1, WP_068620038.1, WP_068621019.1, WP_068613577.1, WP_068616110.1, WP_068616112.1